Bifidobacterium breve DSM 20213 (Lishijiagg/GEM_for_AI_training): NAD Metabolism
Organism: Bifidobacterium breve DSM 20213 = JCM 1192
4 reactions and 7 genes.
The model file names no subsystems; reactions are grouped by the subsystem or pathway that their identifiers have in BiGG, VMH, KEGG or MetaCyc, so a group may be only a fragment of its pathway.

reaction | equation | compartment | EC | gene rule | PMID
NAD(P) transhydrogenase (B-specific) | NAD+ + NADPH <-> NADH + NADP+ | cytosol | - | (BBBR_RS04460 or BBBR_RS04465) or (BBBR_RS04470 [WP_003829268.1] or BBBR_RS04470) | -
NMN phosphatase | ADP + H+ + NMN -> ATP-energy + N-Ribosylnicotinamide | cytosol | - | ribF [BBBR_RS08160] | -
NAD Synthase (Glutamine-Hydrolysing) | ATP-energy + Deamino-NAD+ + L-glutamine + H2O -> AMP + L-glutamate + H+ + NAD+ + Diphosphate | cytosol | 6.3.5.1 | BBBR_RS03800 or BBBR_RS02665 [WP_003828644.1] | -
Nicotinate D-Ribonucleotide Phosphohydrolase | H2O + Nicotinate-D-ribonucleotide -> Nicotinate-D-ribonucleoside + phosphate | cytosol | 3.1.3.-, 3.1.3.5 | BBBR_RS07130 | -

Genes: BBBR_RS04460, BBBR_RS04465, BBBR_RS04470, BBBR_RS03800, BBBR_RS02665, ribF, BBBR_RS07130